Path2Models BMID000000142451: Biosynthesis of siderophore group nonribosomal peptides
Organism: Streptomyces albus J1074
2 reactions and 2 genes.
The model assigns no subsystems; reactions are grouped by the KEGG pathway of their KEGG reaction, so a group may be only a fragment of its pathway. Arrows are two-way because the pipeline did not curate directions.

- H(+) + NADH(2-) + 2,3-dihydroxybenzoate <=> 2,3-dihydroxy-2,3-dihydrobenzoate + NAD(+) in the intracellular. 2,3-dihydro-2,3-dihydroxybenzoate:NAD+ oxidoreductase (EC 1.3.1.28), encoded by XNR_0596. KEGG R01505.
- H2O + isochorismate(2-) <=> 2,3-dihydroxy-2,3-dihydrobenzoate + pyruvate in the intracellular. Isochorismate pyruvate-hydrolase (EC 3.3.2.1), encoded by XNR_0597. KEGG R03037.